One subsystem of AGORA2 Bacillus cereus Rock3 29, a genome-scale metabolic model of Bacillus cereus Rock3 29, version 2.01: 25 reactions and 32 genes.

- Citrate <-> cis-Aconitate + Water in the cytosol. aconitase (half-reaction A, Citrate hydro-lyase) (EC 4.2.1.3), encoded by (WP_000238588.1 or BCERE0020_RS17025) and BCERE0020_RS17025.
- cis-Aconitate + Water <-> Isocitrate in the cytosol. aconitase (half-reaction B, Isocitrate hydro-lyase) (EC 4.2.1.3), encoded by (BCERE0020_RS17025 or WP_000238588.1) and BCERE0020_RS17025.
- Isocitrate + Nicotinamide adenine dinucleotide -> 2-Oxoglutarate + Carbon dioxide + Nicotinamide adenine dinucleotide - reduced in the cytosol. isocitrate dehydrogenase NAD irreversible, no gene assigned.
- Carbon dioxide + Reduced ferredoxin + Succinyl-CoA <-> 2-Oxoglutarate + Coenzyme A + Oxidized ferredoxin + proton in the cytosol. 2-oxoglutarate synthase (rev) (EC 1.2.7.3), encoded by 526984.3.4193_14.peg or 526984.3.4194_15.peg.
- 2-Oxoglutarate + proton + Thiamine diphosphate -> 3-Carboxy-1-hydroxypropyl-ThPP + Carbon dioxide in the cytosol. 2-oxoglutarate dehydrogenase (EC 1.2.4.2), encoded by 526984.3.1595_12.peg or 526984.3.1596_11.peg.
- 3-Carboxy-1-hydroxypropyl-ThPP + lipoamide <-> S-Succinyldihydrolipoamide + Thiamine diphosphate in the cytosol. 3-Carboxy-1-hydroxypropyl-ThPP:lipoamide (EC 1.2.4.2), encoded by 526984.3.1595_12.peg or 526984.3.1596_11.peg.
- Isocitrate + Nicotinamide adenine dinucleotide phosphate -> 2-Oxoglutarate + Carbon dioxide + Nicotinamide adenine dinucleotide phosphate - reduced in the cytosol. Isocitrate Dehydrogenase (NADP) (EC 1.1.1.42), encoded by 526984.3.5077_7.peg or 526984.3.5959_7.peg or 526984.3.713_7.peg.
- Isocitrate -> glyoxylate + Succinate in the cytosol. Isocitrate lyase (EC 4.1.3.1), encoded by 526984.3.1461_41.peg.
- Flavin adenine dinucleotide oxidized + Succinate -> Flavin adenine dinucleotide reduced + Fumarate in the cytosol. succinate dehydrogenase, encoded by BCERE0020_RS20855 and (BCERE0020_RS20850 or WP_000676745.1) and (WP_001053553.1 or BCERE0020_RS20845).
- Fumarate + Ubiquinol-8 -> Ubiquinone-8 + Succinate in the cytosol. fumarate reductase (EC 1.3.99.1), no gene assigned.
- Ubiquinone-8 + Succinate -> Fumarate + Ubiquinol-8 in the cytosol. succinate dehydrogenase (irreversible) (EC 1.3.5.2), encoded by 526984.3.4880_32.peg or 526984.3.4881_27.peg or 526984.3.4882_28.peg.
- Fumarate + Water <-> L-malate in the cytosol. Fumarase (EC 4.2.1.2), encoded by 526984.3.2052_36.peg or 526984.3.489_34.peg.
- Flavin adenine dinucleotide oxidized + L-malate -> Flavin adenine dinucleotide reduced + Oxaloacetate in the cytosol. (S)-Malate:FAD oxidoreductase, irreversible, encoded by WP_000069153.1 or BCERE0020_RS13680.
- L-malate + Nicotinamide adenine dinucleotide <-> proton + Nicotinamide adenine dinucleotide - reduced + Oxaloacetate in the cytosol. Malate Dehydrogenase (EC 1.1.1.299, 1.1.1.37), encoded by 526984.3.5078_38.peg.
- ITP(3-) + Oxaloacetate -> Carbon dioxide + IDP(3-) + Phosphoenolpyruvate in the cytosol. ITP oxaloacetate carboxy lyase adding ITP phosphoenolpyruvate forming, irreversible, encoded by WP_000911718.1 or BCERE0020_RS17080.
- Citrate + Coenzyme A + proton <-> Acetyl-CoA + Water + Oxaloacetate in the cytosol. Oxaloacetate synthase, reversible (EC 2.3.3.1, 2.3.3.3, 4.1.3.7), encoded by 526984.3.5076.peg.
- ATP + Oxaloacetate -> ADP + Carbon dioxide + Phosphoenolpyruvate in the cytosol. phosphoenolpyruvate carboxykinase (EC 4.1.1.49), encoded by BCERE0020_RS22895.
- L-malate + Ubiquinone-8 -> Oxaloacetate + Ubiquinol-8 in the cytosol. Malate dehydrogenase (ubiquinone 8 as acceptor) (EC 1.1.5.4), encoded by 526984.3.3319_40.peg.
- L-malate + Menaquinone 8 -> Menaquinol 8 + Oxaloacetate in the cytosol. Malate dehydrogenase (menaquinone 8 as acceptor) (EC 1.1.5.4), encoded by 526984.3.3319_40.peg.
- L-malate + Nicotinamide adenine dinucleotide -> Carbon dioxide + Nicotinamide adenine dinucleotide - reduced + Pyruvate in the cytosol. malic enzyme (NAD) (EC 1.1.1.38), encoded by BCERE0020_RS08030 or WP_002093791.1.
- Menaquinone 8 + Succinate -> Fumarate + Menaquinol 8 in the cytosol. succinate dehydrogenase (irreversible) (menaquinone8), encoded by 526984.3.4880_32.peg or 526984.3.4881_27.peg or 526984.3.4882_28.peg.
- ATP + Coenzyme A + Succinate <-> ADP + hydrogenphosphate + Succinyl-CoA in the cytosol. succinyl-CoA synthetase (ADP-forming) (EC 6.2.1.5), encoded by 526984.3.4130_21.peg or 526984.3.4131_20.peg.
- dihydrolipoamide + Succinyl-CoA -> S-Succinyldihydrolipoamide + Coenzyme A in the cytosol. succinyl-CoA:enzyme N6-(dihydrolipoyl)lysine S-succinyltransferase, irreversible, encoded by 526984.3.1595_12.peg or 526984.3.1596_11.peg.
- Citrate -> Acetate + Oxaloacetate in the cytosol. Citrate Lyase (EC 4.1.3.6), no gene assigned.
- Flavin adenine dinucleotide reduced + Ubiquinone-8 <-> Flavin adenine dinucleotide oxidized + Ubiquinol-8 in the cytosol. succinate dehyrdogenase (EC 1.3.99.1), encoded by ((WP_000676745.1 or BCERE0020_RS20850) and BCERE0020_RS20855) or (WP_001053553.1 or BCERE0020_RS20845).

Genes: 526984.3.1595_12.peg, 526984.3.1596_11.peg, WP_000238588.1, BCERE0020_RS17025, 526984.3.2052_36.peg, 526984.3.489_34.peg, 526984.3.5077_7.peg, 526984.3.5959_7.peg, 526984.3.713_7.peg, 526984.3.1461_41.peg, WP_000069153.1, BCERE0020_RS13680, 526984.3.5078_38.peg, 526984.3.3319_40.peg, BCERE0020_RS08030, WP_002093791.1, WP_000911718.1, BCERE0020_RS17080, 526984.3.5076.peg, 526984.3.4193_14.peg, 526984.3.4194_15.peg, BCERE0020_RS22895, BCERE0020_RS20855, BCERE0020_RS20850, WP_000676745.1, WP_001053553.1, BCERE0020_RS20845, 526984.3.4880_32.peg, 526984.3.4881_27.peg, 526984.3.4882_28.peg, 526984.3.4130_21.peg, 526984.3.4131_20.peg

Subsystem: Citric acid cycle